One subsystem of Lactobacillus delbrueckii subsp. delbrueckii strain TUA4408L (Tjmoutinho/Lactobacillus), a genome-scale metabolic model of Lactobacillus delbrueckii subsp. delbrueckii: 4 reactions and 2 genes.
The model file names no subsystems; reactions are grouped by the subsystem or pathway that their identifiers have in BiGG, VMH, KEGG or MetaCyc, so a group may be only a fragment of its pathway.

1. L-Isoleucine:2-oxoglutarate aminotransferase, EC 2.6.1.42
   2-Oxoglutarate + L-Isoleucine ⇌ L-Glutamate + 3MOP  (cytosol)
   Genes: 83684_._7_._peg_._223

2. L-Valine:2-oxoglutarate aminotransferase, EC 2.6.1.42, 2.6.1.6
   2-Oxoglutarate + L-Valine ⇌ L-Glutamate + 3-Methyl-2-oxobutanoate  (cytosol)
   Genes: 83684_._7_._peg_._223

3. L-Leucine:2-oxoglutarate aminotransferase, EC 2.6.1.42, 2.6.1.6, 2.6.1.67
   2-Oxoglutarate + L-Leucine ⇌ L-Glutamate + 4MOP  (cytosol)
   Genes: 83684_._7_._peg_._223

4. acetyl-CoA:propanoyl-CoA 2-C-acetyltransferase, EC 2.3.1.16, 2.3.1.9
   Acetyl-CoA + Propionyl-CoA ⇌ CoA + 2-Methylacetoacetyl-CoA  (cytosol)
   Genes: 83684_._7_._peg_._1888

Genes: 83684_._7_._peg_._223, 83684_._7_._peg_._1888

Subsystem: Valine, leucine and isoleucine degradation